Threonine and Lysine Metabolism in an organism or community that the file does not name
Subsystem of E. coli iJR904 (bioasp/meneco-pp), a genome-scale metabolic model of an organism or community that the file does not name. It holds 11 reactions.
The model file names no subsystems; reactions are grouped by the subsystem or pathway that their identifiers have in BiGG, VMH, KEGG or MetaCyc, so a group may be only a fragment of its pathway.

- asp-L + ATP C10H12N5O13P3 <=> ADP C10H12N5O10P2 + 4-Phospho-L-aspartate in the cytosol. Aspartate kinase (EC 2.7.2.4), no gene assigned.
- L-Aspartate 4-semialdehyde + NADP+ + Phosphate <=> H+ + NADPH + 4-Phospho-L-aspartate in the cytosol. Aspartate-semialdehyde dehydrogenase (EC 1.2.1.11), no gene assigned.
- athr-L + NADP+ <=> L-2-Amino-3-oxobutanoate + H+ + NADPH in the cytosol. L-allo-threonine dehydrogenase (EC 1.1.1.381), no gene assigned.
- L-2-Amino-3-oxobutanoate + H+ => CO2 + Aminoacetone in the cytosol. L-2-amino-3-oxobutanoate decarboxylation (spontaneous) (EC 1.1.1.381), no gene assigned.
- hom-L + NADP+ <=> H+ + NADPH + L-Aspartate 4-semialdehyde in the cytosol. Homoserine dehydrogenase (NADPH) (EC 1.1.1.3), no gene assigned.
- L-Aspartate 4-semialdehyde + Pyruvate => 2,3-Dihydrodipicolinate + H+ + 2 H2O in the cytosol. Dihydrodipicolinate synthase, no gene assigned.
- H2O + N-Succinyl-LL-2,6-diaminoheptanedioate => Succinate + 26dap-LL in the cytosol. Succinyl-diaminopimelate desuccinylase (EC 3.5.1.18), no gene assigned.
- 26dap-LL <=> Meso-2,6-Diaminoheptanedioate in the cytosol. Diaminopimelate epimerase (EC 5.1.1.7), no gene assigned.
- Meso-2,6-Diaminoheptanedioate + H+ => CO2 + lys-L in the cytosol. Diaminopimelate decarboxylase (EC 4.1.1.20), no gene assigned.
- H2O + Succinyl-CoA + 2,3,4,5-Tetrahydrodipicolinate => N-Succinyl-2-L-amino-6-oxoheptanedioate + CoA in the cytosol. Tetrahydrodipicolinate succinylase (EC 2.3.1.117), no gene assigned.
- H2O + O-Phospho-L-homoserine => thr-L + Phosphate in the cytosol. Threonine synthase (EC 4.2.3.1), no gene assigned.